Aromatic Compound degradation in an organism or community that the file does not name
Subsystem of SRR9206220.asm1 (Gibbons-Lab/2021_microbiome_course_data), a genome-scale metabolic model of an organism or community that the file does not name. It holds 7 reactions and 4 genes.
The model file names no subsystems; reactions are grouped by the subsystem or pathway that their identifiers have in BiGG, VMH, KEGG or MetaCyc, so a group may be only a fragment of its pathway.

reaction | equation | compartment | EC | gene rule | PMID
BCOALIG: Benzoate CoA ligase | ATP + Benzoate + CoA + 4 H+ => AMP + Benzoyl-CoA + Diphosphate | cytosol | 6.2.1.25 | k141_1340_3 | -
BSCT: Benzoylsuccinyl-CoA thiolase | CoA + 4 H+ + O-Succinylbenzoyl-CoA <=> Benzoyl-CoA + Succinyl-CoA | cytosol | - | - | -
SUCBZT1: Succinyl:benzoate CoA transferase | Benzoate + 4 H+ + Succinyl-CoA <=> Benzoyl-CoA + Succinate | cytosol | - | k141_1723_3 | -
SUCBZT2: Succinyl:4-hydroxybenzoate CoA transferase | 4-Hydroxybenzoate + Succinyl-CoA <=> 4 hydroxybenoyl CoA + Succinate | cytosol | - | k141_1723_3 | -
BCOALIG2: 4-hydroxybenzoate--coenzyme A ligase | 4-Hydroxybenzoate + ATP + CoA => 4 hydroxybenoyl CoA + AMP + Diphosphate | cytosol | 6.2.1.27 | k141_1340_3 | -
BZSS: Benzylsuccinate synthase | Fumarate + Toluene <=> Benzylsuccinate | cytosol | 4.1.99.11 | k141_1289_8 | -
HMPSCD: 2-[hydroxy(phenyl)methyl]-succinyl-CoA dehydrogenase | (Hydroxymethylphenyl)succinyl-CoA + NAD+ <=> H+ + NADH + O-Succinylbenzoyl-CoA | cytosol | - | k141_842_1 | -